A KEGG organism pathway
Organism: Stutzerimonas stutzeri DSM 4166 (Prokaryotes > Bacteria > other Gammaproteobacteria > Stutzerimonas)
Derived from the reference map by orthology, which does not show that the pathway is active here.

Interactions and regulation (reference wiring, genes placed by orthology):
- PSTAA_3706 [nalD] represses expression of ttgA/PSTAA_3307 [acrA], ttgB/PSTAA_3308 [acrB] and oprM/oprJ.
- PSTAA_2824 [oxa] inhibits beta-Lactam antibiotics.
- beta-Lactam antibiotics inhibits ponA, mrdA-2, ftsI and the complex of ttgB/PSTAA_3308 [acrB] + ttgA/PSTAA_3307 [acrA] + oprM/oprJ/PSTAA_3926 [tolC].
- beta-Lactam antibiotics indirectly activates ampG.
- ampG indirectly activates nagZ.
- PSTAA_0874 [penP]/PSTAA_0873 [penP] inhibits beta-Lactam antibiotics.

Genes:
- ampG (PSTAA_3317): muropeptide permease AmpG [K08218]
- nagZ (PSTAA_1751): beta-hexosaminidase [K01207; EC 3.2.1.52]
- PSTAA_0874: conserved hypothetical protein [K17836; EC 3.5.2.6]
- PSTAA_0873: beta-lactamase [K17836; EC 3.5.2.6]
- PSTAA_3706: transcriptional regulator [K18135]
- ttgA (PSTAA_4090): multidrug/solvent RND membrane fusion protein [K03585]
- PSTAA_3307: RND efflux membrane fusion protein precursor [K03585]
- ttgB (PSTAA_4089): multidrug/solvent RND transporter TtgB [K18138]
- PSTAA_3308: multidrug efflux protein [K18138]
- oprM (PSTAA_4088): outer membrane protein OprM precursor [K18139]
- oprJ (PSTAA_3270): outer membrane protein OprJ precursor [K18139]
- PSTAA_3926: outer membrane efflux protein TolC, putative [K12340]
- ponA (PSTAA_0608): penicillin-binding protein 1A [K05366; EC 2.4.99.28, 3.4.16.4]
- mrdA-2 (PSTAA_3864): penicillin-binding protein 2 [K05515; EC 3.4.16.4]
- ftsI (PSTAA_1037): penicillin-binding protein 3 [K03587; EC 3.4.16.4]
- PSTAA_2824: beta-lactamase [K17838; EC 3.5.2.6]

This pathway is beta-Lactam resistance - Stutzerimonas stutzeri DSM 4166.
KEGG pathway psr01501
Class: Human Diseases > Drug resistance: antimicrobial

The beta-lactam antibiotics are the most widely used group of antibiotics, which exert their effect by interfering with the structural crosslinking of peptidoglycans in bacterial cell walls. Over the past decades, a rapid increase in the number of beta-lactam-resistant clinical isolates is observed. Bacterial resistance to beta-lactam antibiotics can be achieved by any of the following strategies: producing inactivating enzymes called beta-lactamases, altering the beta-lactam targets of penicillin-binding proteins (PBPs), reducing transport of beta-lactams into the periplasmic space via changes in porins, and using the mechanisms for exclusion of beta-lactams by way of efflux pumps. Resistance may result from intrinsic properties of organisms, through gene mutations, and through plasmid- and transposon-specified genes.
